Path2Models BMID000000141968: Butanoate metabolism
Organism: Rahnella aquatilis HX2
18 reactions and 34 genes.
The model assigns no subsystems; reactions are grouped by the KEGG pathway of their KEGG reaction, so a group may be only a fragment of its pathway. Arrows are two-way because the pipeline did not curate directions.

- H(+) + crotonoyl-CoA(4-) + FADH2 <-> H(+) + butanoyl-CoA + FAD in the intracellular. Butanoyl-CoA:oxygen 2-oxidoreductase (EC 1.3.3.6, 1.3.8.1, 1.3.8.7, 1.3.99.-, 1.3.99.2, 1.3.99.3), encoded by Q7S_04510.
- H(+) + NADH(2-) + butanoyl-CoA <-> butanal + CoA + NAD(+) in the intracellular. butanal:NAD+ oxidoreductase (CoA-acylating) (EC 1.2.1.10, 1.2.1.57), encoded by Q7S_13160.
- H(+) + NADH(2-) + acetoacetyl-CoA(4-) <-> (S)-3-hydroxybutanoyl-CoA(4-) + NAD(+) in the intracellular. (S)-3-Hydroxybutanoyl-CoA:NAD+ oxidoreductase (EC 1.1.1.157, 1.1.1.211, 1.1.1.35), encoded by Q7S_05775 or Q7S_21080 or Q7S_11940.
- H2O + crotonoyl-CoA(4-) <-> (S)-3-hydroxybutanoyl-CoA(4-) in the intracellular. (S)-3-Hydroxybutanoyl-CoA hydro-lyase (EC 4.2.1.-, 4.2.1.116, 4.2.1.17, 4.2.1.55), encoded by Q7S_05775 or Q7S_11935 or Q7S_21080.
- (R)-3-hydroxybutanoyl-CoA(4-) <-> (S)-3-hydroxybutanoyl-CoA(4-) in the intracellular. (S)-3-Hydroxybutanoyl-CoA 3-epimerase (EC 5.1.2.3), encoded by Q7S_05775 or Q7S_21080.
- H(+) + acetoacetyl-CoA(4-) + NADPH <-> (S)-3-hydroxybutanoyl-CoA(4-) + NADP(+) in the intracellular. (S)-3-Hydroxybutanoyl-CoA:NADP+ oxidoreductase (EC 1.1.1.157, 1.1.1.35), encoded by Q7S_11940 or Q7S_05775 or Q7S_21080.
- 2 H(+) + succinate(2-) + NADPH <-> 4-oxobutanoate + H2O + NADP(+) in the intracellular. Succinate-semialdehyde:NADP+ oxidoreductase (EC 1.2.1.16, 1.2.1.79), encoded by Q7S_15465 or Q7S_20340.
- 2 H(+) + NADH(2-) + succinate(2-) <-> 4-oxobutanoate + H2O + NAD(+) in the intracellular. Succinate-semialdehyde:NAD+ oxidoreductase (EC 1.2.1.16, 1.2.1.24), encoded by Q7S_15465 or Q7S_20340.
- H(+) + NADH(2-) + (R)-acetoin <-> (R,R)-butane-2,3-diol + NAD(+) in the intracellular. (R,R)-Butane-2,3-diol:NAD+ oxidoreductase (EC 1.1.1.4), encoded by Q7S_23296.
- H(+) + NADH(2-) + butane-2,3-dione <-> (R)-acetoin + NAD(+) in the intracellular. (R)-Acetoin:NAD+ oxidoreductase (EC 1.1.1.303, 1.1.1.4, 1.1.1.5), encoded by Q7S_23296.
- H(+) + 2-acetyllactate <-> CO(2) + (R)-acetoin in the intracellular. 2-Acetolactate carboxy-lyase (EC 4.1.1.5), encoded by Q7S_19635.
- H(+) + 2 pyruvate <-> CO(2) + 2-acetyllactate in the intracellular. pyruvate:pyruvate acetaldehydetransferase (decarboxylating) (EC 2.2.1.6, 4.1.3.18), encoded by Q7S_19055 or Q7S_19060 or Q7S_19640 or Q7S_21725 or Q7S_21730.
- H(+) + CO(2) + reduced ferredoxin + acetyl-CoA(4-) <-> CoA + oxidized ferredoxin + pyruvate in the intracellular. pyruvate:ferredoxin 2-oxidoreductase (CoA-acetylating) (EC 1.2.7.-, 1.2.7.1), encoded by Q7S_07260 or Q7S_12905 or Q7S_18855 or Q7S_18865 or Q7S_18870 or Q7S_21195 or Q7S_10545 or Q7S_25911.
- CoA + pyruvate <-> acetyl-CoA(4-) + formate in the intracellular. Acetyl-CoA:formate C-acetyltransferase (EC 1.97.1.4, 2.3.1.54), encoded by Q7S_07260 or Q7S_12905 or Q7S_21195 or Q7S_18855 or Q7S_18865 or Q7S_18870.
- 4-oxobutanoate + L-alanine zwitterion <-> 4-aminobutanoate + pyruvate in the intracellular. 4-aminobutyrate transaminase (pyruvate dependent) (EC 2.6.1.-, 2.6.1.96), encoded by Q7S_24201.
- 4-oxobutanoate + L-glutamate <-> 4-aminobutanoate + 2-oxoglutarate in the intracellular. 4-aminobutanoate:2-oxoglutarate aminotransferase (EC 2.6.1.19), encoded by Q7S_24201.
- H(+) + NADH(2-) + crotonoyl-CoA(4-) <-> butanoyl-CoA + NAD(+) in the intracellular. Butanoyl-CoA:(acceptor) 2,3-oxidoreductase (EC 1.3.1.44, 1.3.8.1, 1.3.99.2), encoded by Q7S_04510.
- succinate(2-) + Ubiquinone <-> Ubiquinol + fumarate(2-) in the intracellular. Succinate:ubiquinone oxidoreductase (EC 1.3.5.1), encoded by Q7S_02045 or Q7S_02050 or Q7S_02055 or Q7S_02060 or Q7S_11695 or Q7S_15890 or Q7S_15895 or Q7S_15900 or Q7S_15905 or Q7S_25351.